Aminosugar metabolism in Enterococcus faecium VAN 332
Subsystem of AGORA2 Enterococcus faecium VAN 332, a genome-scale metabolic model of Enterococcus faecium VAN 332, version 2.01. It holds 11 reactions and 10 genes.

1. N-Acetylglucosamine Kinase, EC 2.7.1.59
   N-acetyl-D-glucosamine + ATP → N-acetyl-D-glucosamine 6-phosphate(2-) + ADP + H+  (cytosol)

2. N-Acetylglucosamine-6-Phosphate Deacetylase, EC 3.5.1.25
   N-acetyl-D-glucosamine 6-phosphate(2-) + H2O → Acetate + D-Glucosamine 6-phosphate  (cytosol)
   Genes: SKU_RS13530

3. Glucosamine-6-Phosphate Deaminase, EC 3.5.99.6
   D-Glucosamine 6-phosphate + H2O → D-Fructose 6-phosphate + Ammonium  (cytosol)
   Genes: SKU_RS06945

4. Glutamine-Fructose-6-Phosphate Transaminase, EC 2.6.1.16
   D-Fructose 6-phosphate + L-glutamine → D-Glucosamine 6-phosphate + L-glutamate  (cytosol)
   Genes: 1157468.3.1513.peg

5. N-acetylmannosamine 6-phosphate epimerase, EC 5.1.3.9
   N-acetyl-D-mannosamine 6-phosphate(2-) ⇌ N-acetyl-D-glucosamine 6-phosphate(2-)  (cytosol)
   Genes: SKU_RS12220

6. N-Acetyl-D-Mannosamine Kinase, EC 2.7.1.60
   N-acetyl-D-mannosamine + ATP → N-acetyl-D-mannosamine 6-phosphate(2-) + ADP + H+  (cytosol)
   Genes: SKU_RS09915

7. UDP-N-Acetylglucosamine Diphosphorylase, EC 2.7.7.23
   N-Acetyl-D-glucosamine 1-phosphate + H+ + UTP → Diphosphate + UDP-N-acetyl-alpha-D-glucosamine(2-)  (cytosol)
   Genes: 1157468.3.2501_5_4.peg

8. UDP-N-acetylglucosamine 2-epimerase, EC 5.1.3.14
   UDP-N-acetyl-alpha-D-glucosamine(2-) ⇌ UDP-N-acetyl-D-mannosamine  (cytosol)

9. beta-1,4-N-acetylmannosaminyltransferase, EC 2.4.1.187
   UDP-N-acetyl-D-mannosamine + Undecaprenyl diphospho N-acetyl-glucosamine ⇌ N-Acetyl-beta-D-mannosaminyl-1,4-N-acetyl-D- glucosaminyldiphosphoundecaprenol + H+ + UDP  (cytosol)

10. UDP-N-Acetylglucosamine 4-Epimerase, EC 5.1.3.7
   UDP-N-acetyl-alpha-D-glucosamine(2-) ⇌ UDP-N-acetyl-D-galactosamine(2-)  (cytosol)
   Genes: SKU_RS11080 or SKU_RS14950

11. UDP-N-acetylglucosamine 1-carboxyvinyltransferase (EC 2.5.1.7)
   Phosphoenolpyruvate + UDP-N-acetyl-alpha-D-glucosamine(2-) ⇌ phosphate + UDP-N-acetyl-3-O-(1-carboxyvinyl)-D-glucosamine  (cytosol)
   Genes: SKU_RS15835 or SKU_RS09895

Genes: SKU_RS13530, SKU_RS12220, SKU_RS09915, SKU_RS06945, 1157468.3.1513.peg, SKU_RS11080, SKU_RS14950, SKU_RS15835, SKU_RS09895, 1157468.3.2501_5_4.peg